Pantothenate and CoA biosynthesis - Synechocystis sp. PCC 6803 GT-I
KEGG pathway syt00770
Organism: Synechocystis sp. PCC 6803 GT-I (Prokaryotes > Bacteria > Cyanobacteriota > Synechocystis)
Projected from a reference pathway through KEGG orthologs, so not all of it need apply to this organism.
Class: Metabolism > Metabolism of cofactors and vitamins

## Coenzyme A biosynthesis, pantothenate => CoA (module M00120, complete in this genome)
1) Pantothenate => D-4'-Phosphopantothenate. ATP + Pantothenate <=> ADP + D-4'-Phosphopantothenate (R03018, EC 2.7.1.33). Catalysed by type III pantothenate kinase: slr0812 (SYNGTI_1545).
2) D-4'-Phosphopantothenate => (R)-4'-Phosphopantothenoyl-L-cysteine. CTP + D-4'-Phosphopantothenate + L-Cysteine <=> CMP + Diphosphate + (R)-4'-Phosphopantothenoyl-L-cysteine (R04231, EC 6.3.2.5). Catalysed by phosphopantothenoylcysteine decarboxylase / phosphopantothenate---cysteine ligase: dfp (SYNGTI_1368).
3) (R)-4'-Phosphopantothenoyl-L-cysteine => Pantetheine 4'-phosphate. (R)-4'-Phosphopantothenoyl-L-cysteine <=> Pantetheine 4'-phosphate + CO2 (R03269, EC 4.1.1.36). Catalysed by phosphopantothenoylcysteine decarboxylase / phosphopantothenate---cysteine ligase: dfp.
4) Pantetheine 4'-phosphate <=> Dephospho-CoA. ATP + Pantetheine 4'-phosphate <=> Diphosphate + Dephospho-CoA (R03035, EC 2.7.7.3). Catalysed by pantetheine-phosphate adenylyltransferase: coaD (SYNGTI_2574).
5) Dephospho-CoA => CoA. ATP + Dephospho-CoA <=> ADP + CoA (R00130, EC 2.7.1.24). Catalysed by dephospho-CoA kinase: slr0553 (SYNGTI_2909).

## Pantothenate biosynthesis, valine/L-aspartate => pantothenate (module M00119, partly present)
1) L-Valine <=> 3-Methyl-2-oxobutanoic acid. L-Valine + 2-Oxoglutarate <=> 3-Methyl-2-oxobutanoic acid + L-Glutamate (R01214, EC 2.6.1.42). Catalysed by branched-chain amino acid aminotransferase: ilvE (SYNGTI_2828).
2) 3-Methyl-2-oxobutanoic acid => 2-Dehydropantoate. 5,10-Methylenetetrahydrofolate + 3-Methyl-2-oxobutanoic acid + H2O <=> Tetrahydrofolate + 2-Dehydropantoate (R01226, EC 2.1.2.11). Catalysed by 3-methyl-2-oxobutanoate hydroxymethyltransferase: panB (SYNGTI_2849).
3) 2-Dehydropantoate <=> (R)-Pantoate. Reaction R02472. No gene is listed for this step.
4) New starting compound: L-Aspartate => beta-Alanine. L-Aspartate <=> beta-Alanine + CO2 (R00489, EC 4.1.1.11). Catalysed by aspartate 1-decarboxylase: panD (SYNGTI_2505).
5) (R)-Pantoate + beta-Alanine => Pantothenate. ATP + (R)-Pantoate + beta-Alanine <=> AMP + Diphosphate + Pantothenate (R02473, EC 6.3.2.1). Catalysed by pantoate ligase / CMP/dCMP kinase: panC_kcy (SYNGTI_1590).

## Further reactions
3-Aminopropanal => beta-Alanine. 3-Aminopropanal + NAD+ + H2O <=> beta-Alanine + NADH + H+ (R00904, EC 1.2.1.3). Catalysed by aldehyde dehydrogenase (NAD+): slr0091 (SYNGTI_2601).
CoA + Apo-[acyl-carrier protein] => Acyl-carrier protein + Adenosine 3',5'-bisphosphate. CoA + Apo-[acyl-carrier protein] <=> Adenosine 3',5'-bisphosphate + Acyl-carrier protein (R01625, EC 2.7.8.-). Catalysed by 4'-phosphopantetheinyl transferase: hetI (SYNGTI_2362).
Pyruvate => (S)-2-Acetolactate. (S)-2-Acetolactate + CO2 <=> 2 Pyruvate (R00226, EC 2.2.1.6). Catalysed by acetolactate synthase I/II/III large subunit: ilvG (SYNGTI_1401), ilvB (SYNGTI_1408); acetolactate synthase I/III small subunit: ilvN (SYNGTI_2311).
(S)-2-Acetolactate => (R)-2,3-Dihydroxy-3-methylbutanoate. (R)-2,3-Dihydroxy-3-methylbutanoate + NADP+ <=> (S)-2-Acetolactate + NADPH + H+ (R04439, EC 1.1.1.86). Catalysed by ketol-acid reductoisomerase: ilvC (SYNGTI_2961).
(R)-2,3-Dihydroxy-3-methylbutanoate => 3-Methyl-2-oxobutanoic acid. (R)-2,3-Dihydroxy-3-methylbutanoate <=> 3-Methyl-2-oxobutanoic acid + H2O (R04441, EC 4.2.1.9). Catalysed by dihydroxy-acid dehydratase: ilvD (SYNGTI_3100).
Pantetheine => Pantetheine 4'-phosphate. ATP + Pantetheine <=> ADP + Pantetheine 4'-phosphate (R02971, EC 2.7.1.33). Catalysed by type III pantothenate kinase: slr0812.
N-((R)-Pantothenoyl)-L-cysteine => (R)-4'-Phosphopantothenoyl-L-cysteine. ATP + N-((R)-Pantothenoyl)-L-cysteine <=> ADP + (R)-4'-Phosphopantothenoyl-L-cysteine (R04391, EC 2.7.1.33). Catalysed by type III pantothenate kinase: slr0812.

## Modules complete in this genome
Valine/isoleucine biosynthesis, pyruvate => valine / 2-oxobutanoate => isoleucine (M00019)
Coenzyme A biosynthesis, pantothenate => CoA (M00120)
